Thiamine metabolism in Limosilactobacillus reuteri
Subsystem of Lactobacillus reuteri strain 114h (Tjmoutinho/Lactobacillus), a genome-scale metabolic model of Limosilactobacillus reuteri. It holds 8 reactions and 8 genes.
The model file names no subsystems; reactions are grouped by the subsystem or pathway that their identifiers have in BiGG, VMH, KEGG or MetaCyc, so a group may be only a fragment of its pathway.

1. ATP:thiamine diphosphotransferase (rxn00440_c), EC 2.7.6.2
   ATP + Thiamin ⇌ AMP + TPP + H+  (cytosol)
   Genes: 1598_._325_._peg_._1077

2. ATP:thiamin-phosphate phosphotransferase (rxn00438_c), EC 2.7.4.16
   ATP + H+ + Thiamine phosphate ⇌ ADP + TPP  (cytosol)
   Genes: 1598_._325_._peg_._1795

3. Thiamin hydrolase (rxn01537_c), EC 3.5.99.2
   H2O + Thiamin → H+ + Toxopyrimidine + 4-Methyl-5--2-hydroxyethyl-thiazole  (cytosol)
   Genes: 1598_._325_._peg_._1228

4. ATP:4-amino-5-hydroxymethyl-2-methylpyrimidine 5-phosphotransferase (rxn02484_c), EC 2.7.1.49
   ATP + Toxopyrimidine ⇌ ADP + H+ + 4-Amino-5-phosphomethyl-2-methylpyrimidine  (cytosol)
   Genes: 1598_._325_._peg_._177 or 1598_._325_._peg_._404

5. ATP:4-amino-2-methyl-5-phosphomethylpyrimidine phosphotransferase (rxn03108_c), EC 2.7.4.7
   ATP + H+ + 4-Amino-5-phosphomethyl-2-methylpyrimidine ⇌ ADP + 4-Amino-2-methyl-5-diphosphomethylpyrimidine  (cytosol)
   Genes: 1598_._325_._peg_._177 or 1598_._325_._peg_._404

6. 2-methyl-4-amino-5-hydroxymethylpyrimidine-diphosphate:4-methyl-5-(2-phosphoethyl)-thiazole 2-methyl-4-aminopyridine-5-methenyltransferase (rxn02305_c), EC 2.5.1.3
   4-Methyl-5--2-phosphoethyl-thiazole + 4-Amino-2-methyl-5-diphosphomethylpyrimidine ⇌ PPi + Thiamine phosphate  (cytosol)
   Genes: 1598_._325_._peg_._405

7. ATP:4-methyl-5-(2-hydroxyethyl)-thiazole 2-phosphotransferase (rxn03075_c), EC 2.7.1.50
   ATP + 4-Methyl-5--2-hydroxyethyl-thiazole ⇌ ADP + H+ + 4-Methyl-5--2-phosphoethyl-thiazole  (cytosol)
   Genes: 1598_._325_._peg_._344

8. 1-Deoxy-D-xylulose-5-phosphate pyruvate-lyase (carboxylating) (rxn03909_c), EC 2.2.1.7
   Pyruvate + H+ + Glyceraldehyde3-phosphate → CO2 + 1-deoxy-D-xylulose5-phosphate  (cytosol)
   Genes: 1598_._325_._peg_._1840